Lactobacillus bifermentans DSM 20003 (Tjmoutinho/Lactobacillus): genome-scale metabolic model of Loigolactobacillus bifermentans DSM 20003
File 1423726.3.xml in the GitHub repository Tjmoutinho/Lactobacillus.

The model has 1074 reactions, 1143 metabolites and 623 genes. Metabolites by compartment: cytosol 1056, extracellular 87.
The model file names no subsystems; reactions are grouped by the subsystem or pathway that their identifiers have in BiGG, VMH, KEGG or MetaCyc, so a group may be only a fragment of its pathway.

Subsystems (reactions, genes):
- Reactions with no subsystem: 274, 223
- Transport: 94, 77
- Exchange and demand reactions: 88, 0
- Purine metabolism: 50, 55
- Pyrimidine metabolism: 29, 39
- Arginine and proline metabolism: 25, 29
- Glycolysis / Gluconeogenesis: 19, 35
- Glycine, serine and threonine metabolism: 19, 31
- Phenylalanine, tyrosine and tryptophan biosynthesis: 18, 21
- Porphyrin and chlorophyll metabolism: 18, 7
- Amino sugar and nucleotide sugar metabolism: 16, 15
- Alanine, aspartate and glutamate metabolism: 15, 18
- Cysteine and methionine metabolism: 14, 15
- Pentose phosphate pathway: 14, 22
- Pantothenate and CoA biosynthesis: 13, 12
- Glycerophospholipid metabolism: 13, 11
- Ubiquinone and other terpenoid-quinone biosynthesis: 13, 12
- Histidine metabolism: 12, 11
- One carbon pool by folate: 11, 7
- Pyruvate metabolism: 11, 22
- Fatty acid biosynthesis: 11, 5
- Folate biosynthesis: 10, 8
- Nicotinate and nicotinamide metabolism: 10, 10
- Propanoate metabolism: 9, 14
- Galactose metabolism: 9, 12
- Terpenoid backbone biosynthesis: 9, 10
- Pentose and glucuronate interconversions: 9, 15
- Fructose and mannose metabolism: 9, 10
- Riboflavin metabolism: 8, 6
- Thiamine metabolism: 8, 11
- Peptidoglycan biosynthesis: 7, 5
- Lysine biosynthesis: 7, 4
- Vitamin B6 metabolism: 7, 7
- Valine, leucine and isoleucine biosynthesis: 7, 8
- Glyoxylate and dicarboxylate metabolism: 7, 5
- Naphthalene degradation: 7, 9
- Fatty acid elongation: 6, 1
- Anthocyanin biosynthesis: 6, 1
- Glutathione metabolism: 5, 12
- Citrate cycle (TCA cycle): 5, 4
- Valine, leucine and isoleucine degradation: 5, 3
- Ether lipid metabolism: 4, 2
- Methane metabolism: 4, 6
- Primary bile acid biosynthesis: 4, 1
- Streptomycin biosynthesis: 4, 5
- Atrazine degradation: 4, 3
- Geraniol degradation: 4, 2
- Retinol metabolism: 4, 9
- Starch and sucrose metabolism: 4, 4
- Phenylalanine metabolism: 3, 4
- Taurine and hypotaurine metabolism: 3, 6
- Inositol phosphate metabolism: 3, 2
- Carbon fixation in photosynthetic organisms: 3, 5
- D-Alanine metabolism: 3, 4
- superpathway of chorismate metabolism: 3, 2
- Drug metabolism - cytochrome P450: 3, 8
- Tryptophan metabolism: 3, 2
- Glycerolipid metabolism: 3, 10
- D-Glutamine and D-glutamate metabolism: 3, 3
- Limonene and pinene degradation: 2, 1
- beta-Alanine metabolism: 2, 2
- Ascorbate and aldarate metabolism: 2, 2
- Fatty Acid Degradation: 2, 9
- Steroid biosynthesis: 2, 1
- Arachidonic acid metabolism: 2, 1
- Polycyclic aromatic hydrocarbon degradation: 2, 1
- Lysine degradation: 2, 2
- Chloroalkane and chloroalkene degradation: 2, 8
- Nitrogen metabolism: 2, 2
- Butanoate metabolism: 2, 3
- adenosylcobalamin biosynthesis II (aerobic): 2, 1
- Carotenoid biosynthesis: 2, 2
- Benzoate degradation: 2, 1
- Zeatin biosynthesis: 2, 1
- long-chain fatty acid activation: 2, 1
- Drug metabolism - other enzymes: 2, 2
- Tyrosine metabolism: 2, 10
- thiocyanate degradation II: 1, 1
- S-adenosyl-L-methionine cycle I: 1, 1
- homospermidine biosynthesis: 1, 1
- (aminomethyl)phosphonate degradation: 1, 1
- Tropane, piperidine and pyridine alkaloid biosynthesis: 1, 1
- Phosphonate and phosphinate metabolism: 1, 1
- 2-deoxy-D-glucose 6-phosphate degradation: 1, 1
- pyruvate fermentation to opines: 1, 1
- L-proline biosynthesis II (from arginine): 1, 1
- Sulfur metabolism: 1, 1
- fructan biosynthesis: 1, 1
- glycerol degradation I: 1, 3
- citrate lyase activation: 1, 1
- Clavulanic acid biosynthesis: 1, 2
- Aminobenzoate degradation: 1, 1
- Synthesis and degradation of ketone bodies: 1, 1
- 1,3-propanediol biosynthesis (engineered): 1, 1
- succinoglycan biosynthesis: 1, 1
- superoxide radicals degradation: 1, 2
- Flavone and flavonol biosynthesis: 1, 1
- rubber biosynthesis: 1, 1
- sophoraflavanone G biosynthesis: 1, 1
- galactitol degradation: 1, 2
- heterolactic fermentation: 1, 1
- ATP biosynthesis: 1, 5
- Caprolactam degradation: 1, 1
- Lipopolysaccharide biosynthesis: 1, 1
- superpathway of methylglyoxal degradation: 1, 3
- aerobic respiration I (cytochrome c): 1, 2
- Penicillin and cephalosporin biosynthesis: 1, 1
- Cyanoamino acid metabolism: 1, 1
- ophiobolin F biosynthesis: 1, 2
- Selenocompound metabolism: 1, 1
- Metabolism of xenobiotics by cytochrome P450: 1, 8
- Glycosphingolipid biosynthesis - ganglio series: 1, 2
- L-lysine biosynthesis V: 1, 1
- Sesquiterpenoid and triterpenoid biosynthesis: 1, 1
- Styrene degradation: 1, 1
- C5-Branched dibasic acid metabolism: 1, 1
- sedoheptulose bisphosphate bypass: 1, 3
- Polyketide sugar unit biosynthesis: 1, 1
- pentose phosphate pathway (oxidative branch) I: 1, 1
- Monoterpenoid biosynthesis: 1, 1
- 2'-deoxymugineic acid phytosiderophore biosynthesis: 1, 1
- superpathway of pentose and pentitol degradation: 1, 1
- enterobacterial common antigen biosynthesis: 1, 0
- L-isoleucine degradation I: 1, 0
- poly(ribitol phosphate) wall teichoic acid biosynthesis I (B. subtilis): 1, 0
- L-leucine degradation I: 1, 0

Biomass reaction GramPositiveBiomass auto biomass: 41.2914 ATP + 0.00793966 NAD + 0.00793966 NADP + 0.00793966 CoA + 0.00793966 FAD + 0.00793966 Pyridoxal phosphate + 0.00793966 S-Adenosyl-L-methionine + 0.261005 L-Glutamate + 0.00793966 Heme + 0.00793966 Mn2+ + 0.409331 Glycine + 0.00793966 Zn2+ + 0.267561 L-Alanine + 0.0424026 GTP + 0.323695 L-Lysine + 0.148326 L-Aspartate + 0.00793966 GSH + 0.00793966 Sulfate + 0.193398 L-Arginine + 0.0261242 CTP + 0.261005 L-Glutamine + 0.216753 L-Serine + 0.00793966 TPP + 0.00793966 Cu2+ + 0.113498 L-Methionine + 0.0282247 UTP + 0.00793966 Ca2+ + 0.0544956 L-Tryptophan + 0.176189 L-Phenylalanine + 41.257 H+ + 0.11104 L-Tyrosine + 0.056954 L-Cysteine + 0.00793966 Tetrahydrofolate + 0.00793966 Cl- + 0.34746 L-Leucine + 0.0149747 dATP + 0.00793966 Putrescine + 0.0819482 L-Histidine + 0.161028 L-Proline + 0.148326 L-Asparagine + 0.00793966 Co2+ + 0.307716 L-Valine + 0.186842 L-Threonine + 0.00793966 Calomide + 0.00793966 10-Formyltetrahydrofolate + 0.00793966 K+ + 0.00793966 Riboflavin + 0.0119002 dGTP + 0.00793966 Mg + 0.00793966 Spermidine + 0.270429 L-Isoleucine + 0.00793966 5-Methyltetrahydrofolate + 0.0119002 dCTP + 0.0149747 TTP + 0.00793966 Siroheme + 0.00180606 Bactoprenyl diphosphate + 0.00793966 Fe2+ + 0.00793966 fe3 + 0.00180606 tcam + 0.00793966 ACP + 0.00793966 2-Demethylmenaquinone 8 + 0.00793966 Menaquinone 8 + 0.00858713 phosphatidylethanolamine dioctadecanoyl + 0.00858713 Phosphatidylglycerol dioctadecanoyl + 0.00793966 Ubiquinone-8 + 0.00180606 Peptidoglycan polymer (n subunits) + 0.00180606 glycerol teichoic acid (n=45), linked, unsubstituted + 0.00180606 glycerol teichoic acid (n=45), linked, D-ala substituted + 0.00180606 glycerol teichoic acid (n=45), linked, glucose substituted + 0.00858713 Diisoheptadecanoylphosphatidylethanolamine + 0.00858713 Dianteisoheptadecanoylphosphatidylethanolamine + 0.00858713 Diisoheptadecanoylphosphatidylglycerol + 0.00858713 Dianteisoheptadecanoylphosphatidylglycerol + 0.00180606 Stearoyllipoteichoic acid (n=24), linked, unsubstituted + 0.00180606 Isoheptadecanoyllipoteichoic acid (n=24), linked, unsubstituted + 0.00180606 Anteisoheptadecanoyllipoteichoic acid (n=24), linked, unsubstituted + 0.00180606 Stearoyllipoteichoic acid (n=24), linked, glucose substituted + 0.00180606 Isoheptadecanoyllipoteichoic acid (n=24), linked, glucose substituted + 0.00180606 Anteisoheptadecanoyllipoteichoic acid (n=24), linked, glucose substituted + 0.00180606 Stearoyllipoteichoic acid (n=24), linked, N-acetyl-D-glucosamine + 0.00180606 Isoheptadecanoyllipoteichoic acid (n=24), linked, N-acetyl-D-glucosamine + 0.00180606 Anteisoheptadecanoyllipoteichoic acid (n=24), linked, N-acetyl-D-glucosamine + 0.00180606 Stearoyllipoteichoic acid (n=24), linked, D-alanine substituted + 0.00180606 Isoheptadecanoyllipoteichoic acid (n=24), linked, D-alanine substituted + 0.00180606 Anteisoheptadecanoyllipoteichoic acid (n=24), linked, D-alanine substituted + 0.00858713 Stearoylcardiolipin (B. subtilis) + 0.00858713 Isoheptadecanoylcardiolipin (B. subtilis) + 0.00858713 Anteisoheptadecanoylcardiolipin (B. subtilis) + Protein biosynthesis + DNA replication + RNA transcription => 45.354 H2O + 41.257 ADP + 41.2491 Phosphate + 0.184896 PPi + 0.00793966 Dimethylbenzimidazole + 0.00793966 Cobinamide + Biomass + 0.00793966 apo-ACP + 0.00722423 Peptidoglycan polymer (n-1 subunits)